S-methyl-5-thio-alpha-D-ribose 1-phosphate degradation III in an organism or community that the file does not name
Subsystem of filtered-Reactions.tbl (DriesClose/Validation-PaRMMoSaHN), a genome-scale metabolic model of an organism or community that the file does not name. It holds 3 reactions and 9 genes.

1. O-acetyl-L-homoserine:methanethiol 3-amino-3-carboxypropyltransferase, EC 2.5.1.49
   MTTL + O-Acetyl-L-homoserine → H+ + L-Methionine + Acetate  (cytosol)
   Genes: HFBJIN_01355 or HFBJIN_01360 or HFBJIN_03310 or HFBJIN_03375 or HFBJIN_04290 or HFBJIN_18215

2. O-acetyl-L-homoserine:hydrogen sulfide S-(3-amino-3-carboxypropyl)transferase, EC 2.5.1.49
   O-Acetyl-L-homoserine + H2S → Acetate + Homocysteine  (cytosol)
   Genes: HFBJIN_01355 or HFBJIN_01360 or HFBJIN_03310 or HFBJIN_03375 or HFBJIN_04290 or HFBJIN_18215

3. O3-acetyl-L-serine:thiosulfate 2-amino-2-carboxyethyltransferase (reducing, L-cysteine-forming), EC 2.5.1.49
   O-Acetyl-L-serine + H2S2O3 + trdrd → H+ + Acetate + L-Cysteine + Sulfite + trdox  (cytosol)
   Genes: HFBJIN_01355 or HFBJIN_01360 or HFBJIN_03150 or HFBJIN_03310 or HFBJIN_03375 or HFBJIN_03415 or HFBJIN_04290 or HFBJIN_18215 or HFBJIN_22395